Published model iAF692: Coenzyme B Biosynthesis
Organism: an organism that the file does not name
18 reactions and 5 genes.
The model file names no subsystems; reactions are grouped by the subsystem or pathway that their identifiers have in BiGG, VMH, KEGG or MetaCyc, so a group may be only a fragment of its pathway.

- Acetyl-CoA + 2-Oxoglutarate -> CoA + H+ + trans-homoaconitate in the cytosol. alpha-ketoglutarate:CoA ligase (EC 4.1.3), encoded by Mbar_A2192.
- H2O + trans-homoaconitate <-> S-homocitrate in the cytosol. trans-homoaconitate hydrolase, no gene assigned.
- S-homocitrate <-> H2O + cis-homoaconitate in the cytosol. (S)-homocitrate dehydratase, no gene assigned.
- H2O + cis-homoaconitate <-> threo-isohomocitrate in the cytosol. cis-homoaconitate hydrolase, encoded by Mbar_A1961 and Mbar_A0244.
- threo-isohomocitrate + NAD+ -> CO2 + NADH + 2-oxohexanedioic acid in the cytosol. threo-isohomocitrate dehydrogenase, encoded by Mbar_A0248.
- Acetyl-CoA + H2O + 2-oxohexanedioic acid -> (R)-(homo)2citrate + CoA + H+ in the cytosol. alpha-ketoadipate:CoA ligase, encoded by Mbar_A2192.
- (R)-(homo)2citrate <-> cis-(homo)2aconitate + H2O in the cytosol. (R)-(homo)2citrate dehydratase (EC 4.2.1.114), encoded by Mbar_A0244 and Mbar_A1961.
- cis-(homo)2aconitate + H2O <-> (-)threo-iso(homo)2citrate in the cytosol. cis-(homo)2aconitate hydrolase (EC 4.2.1.114), encoded by Mbar_A1961 and Mbar_A0244.
- NAD+ + (-)threo-iso(homo)2citrate -> CO2 + NADH + 2-oxoheptanedioic acid in the cytosol. threo-iso(homo)2citrate dehydrogenase, encoded by Mbar_A0248.
- Acetyl-CoA + H2O + 2-oxoheptanedioic acid -> (R)-(homo)3citrate + CoA + H+ in the cytosol. alpha-ketopimelate:CoA ligase, encoded by Mbar_A2192.
- (R)-(homo)3citrate <-> H2O + cis-(homo)3aconitate in the cytosol. (R)-(homo)3citrate dehydratase (EC 4.2.1.114), encoded by Mbar_A0244 and Mbar_A1961.
- H2O + cis-(homo)3aconitate <-> (-)threo-iso(homo)3citrate in the cytosol. cis-(homo)3aconitate hydrolase (EC 4.2.1.114), encoded by Mbar_A0244 and Mbar_A1961.
- NAD+ + (-)threo-iso(homo)3citrate -> 2-oxooctanedioic acid + CO2 + NADH in the cytosol. threo-iso(homo)3citrate dehydrogenase, encoded by Mbar_A0248.
- 2-oxooctanedioic acid + Acetyl-CoA + H2O -> (R)-Glycerate + Pimeloyl-CoA in the cytosol. alpha-ketosubmerate:CoA ligase, no gene assigned.
- 2-oxooctanedioic acid + H+ -> 7-oxoheptanoic acid + CO2 in the cytosol. alpha-ketosubmerate decarboxylase, no gene assigned.
- 7-oxoheptanoic acid + L-Cysteine + H+ + NADH -> 7-mercaptoheptanoic acid + NAD+ + L-Serine in the cytosol. 7-mercaptoheptanoate synthase, no gene assigned.
- 7-mercaptoheptanoic acid + ATP + L-Threonine -> 7-mercaptoheptanoylthreonine + ADP + H+ + Phosphate in the cytosol. 7-mercaptoheptanoylthreonine synthase, no gene assigned.
- 7-mercaptoheptanoylthreonine + ATP -> ADP + coenzyme b + H+ in the cytosol. coenzyme b synthatse (EC 2.7.1.-), encoded by Mbar_A0806.

Genes: Mbar_A2192, Mbar_A1961, Mbar_A0244, Mbar_A0806, Mbar_A0248